A KEGG organism pathway
Organism: Pseudomonas alvandae B21-020 (Prokaryotes > Bacteria > other Gammaproteobacteria > Pseudomonas)
Derived from the reference map by orthology, which does not show that the pathway is active here.

## Reaction sequence 1 (genes listed for only part of it)
1) Triacylglycerol => 1,2-Diacyl-sn-glycerol. Triacylglycerol + H2O <=> 1,2-Diacyl-sn-glycerol + Fatty acid (R02250, EC 3.1.1.3). Catalysed by triacylglycerol lipase: LOY40_03180, LOY40_18195.
2) 1,2-Diacyl-sn-glycerol => 1-Acylglycerol. 1,2-Diacyl-sn-glycerol + H2O <=> 1-Acylglycerol + Fatty acid (R02687, EC 3.1.1.3). Catalysed by triacylglycerol lipase: LOY40_03180, LOY40_18195.
3) 1-Acylglycerol => Glycerol. Reaction R01351. No gene is listed for this step.

## Further reactions
* sn-Glycerol 3-phosphate => 1-Acyl-sn-glycerol 3-phosphate. sn-Glycerol 3-phosphate + Acyl-CoA <=> 1-Acyl-sn-glycerol 3-phosphate + CoA (R00851, EC 2.3.1.15). Catalysed by glycerol-3-phosphate O-acyltransferase: plsB (LOY40_23210).
* 1-Acyl-sn-glycerol 3-phosphate => Phosphatidate. Phosphatidate + CoA <=> 1-Acyl-sn-glycerol 3-phosphate + Acyl-CoA (R02241, EC 2.3.1.51). Catalysed by 1-acyl-sn-glycerol-3-phosphate acyltransferase: LOY40_08525, LOY40_00040, LOY40_17025.
* Glycerol => sn-Glycerol 3-phosphate. ATP + Glycerol <=> ADP + sn-Glycerol 3-phosphate (R00847, EC 2.7.1.30). Catalysed by glycerol kinase: glpK (LOY40_06195).
* Acyl phosphate + sn-Glycerol 3-phosphate => 1-Acyl-sn-glycerol 3-phosphate. Acyl phosphate + sn-Glycerol 3-phosphate <=> 1-Acyl-sn-glycerol 3-phosphate + Orthophosphate (R12241, EC 2.3.1.275). Catalysed by acyl phosphate:glycerol-3-phosphate acyltransferase: plsY (LOY40_26380).
* 1,2-Diacyl-sn-glycerol => Phosphatidate. ATP + 1,2-Diacyl-sn-glycerol <=> ADP + Phosphatidate (R02240, EC 2.7.1.107). Catalysed by diacylglycerol kinase (ATP): LOY40_22730.
* D-Glyceraldehyde <=> D-Glycerate. D-Glyceraldehyde + NAD+ + H2O <=> D-Glycerate + NADH + H+ (R01752, EC 1.2.1.3). Catalysed by aldehyde dehydrogenase (NAD+): LOY40_16030, LOY40_18310.
* D-Glycerate => 2-Phospho-D-glycerate. D-Glycerate + ATP <=> 2-Phospho-D-glycerate + ADP (R08572, EC 2.7.1.165). Catalysed by glycerate 2-kinase: LOY40_11365; glycerate 2-kinase: LOY40_07750.
* Glycerol <=> D-Glyceraldehyde. Glycerol + NADP+ <=> D-Glyceraldehyde + NADPH + H+ (R01041, EC 1.1.1.2). Catalysed by alcohol dehydrogenase (NADP+): LOY40_08415.
* Acyl-[acyl-carrier protein] => Acyl phosphate. Acyl-[acyl-carrier protein] + Orthophosphate <=> Acyl phosphate + Acyl-carrier protein (R12240, EC 2.3.1.274). Catalysed by phosphate acyltransferase: plsX (LOY40_08265).

Name of this pathway: Glycerolipid metabolism - Pseudomonas alvandae B21-020
KEGG pathway pcas00561
Class: Metabolism > Lipid metabolism
